Reactions with no subsystem in Methylomonas methanica MC09 (part 2 of 2)
Subsystem of KBase model GCF_000214665.1, a genome-scale metabolic model of Methylomonas methanica MC09. It holds 206 reactions and 181 genes.

99. 6-methyl-3-oxo-octanoyl-ACP:NADP+ oxidoreductase, EC 1.1.1.0
   NADPH + H+ + 6-methyl-3-oxo-octanoyl-ACP <-> NADP + 6-methyl-3-hydroxy-octanoyl-ACP  (cytosol)
   Genes: METME_RS00355 and METME_RS05495 and METME_RS05660

100. 6-methyl-3-hydroxy-octanoyl-ACP hydro-lyase, EC 4.2.1.0
   6-methyl-3-hydroxy-octanoyl-ACP -> H2O + 6-methyl-trans-oct-2-enoyl-ACP  (cytosol)

101. 6-methyl-trans-oct-2-enoyl-ACP:NAD+ oxidoreductase (A-specific), EC 1.3.1.0
   NADH + H+ + 6-methyl-trans-oct-2-enoyl-ACP -> NAD + 6-methyl-octanoyl-ACP  (cytosol)

102. 6-methyl-octanoyl-ACP:malonyl-[acyl-carrier-protein] C-acyltransferase (decarboxylating), EC 2.3.1.0
   Malonyl-acyl-carrierprotein- + 6-methyl-octanoyl-ACP -> CO2 + ACP + 8-methyl-3-oxo-decanoyl-ACP  (cytosol)
   Genes: METME_RS17500 and METME_RS05485

103. 8-methyl-3-oxo-decanoyl-ACP:NADP+ oxidoreductase, EC 1.1.1.0
   NADPH + H+ + 8-methyl-3-oxo-decanoyl-ACP <-> NADP + 8-methyl-3-hydroxy-decanoyl-ACP  (cytosol)
   Genes: METME_RS05660 and METME_RS05495 and METME_RS00355

104. 8-methyl-3-hydroxy-decanoyl-ACP hydro-lyase, EC 4.2.1.0
   8-methyl-3-hydroxy-decanoyl-ACP -> H2O + 8-methyl-trans-dec-2-enoyl-ACP  (cytosol)

105. 8-methyl-trans-dec-2-enoyl-ACP:NAD+ oxidoreductase (A-specific), EC 1.3.1.0
   NADH + H+ + 8-methyl-trans-dec-2-enoyl-ACP -> NAD + 8-methyl-decanoyl-ACP  (cytosol)

106. 8-methyl-decanoyl-ACP:malonyl-[acyl-carrier-protein] C-acyltransferase (decarboxylating), EC 2.3.1.0
   Malonyl-acyl-carrierprotein- + 8-methyl-decanoyl-ACP -> CO2 + ACP + 10-methyl-3-oxo-dodecanoyl-ACP  (cytosol)
   Genes: METME_RS17500 and METME_RS05485

107. 10-methyl-3-oxo-dodecanoyl-ACP:NADP+ oxidoreductase, EC 1.1.1.0
   NADPH + H+ + 10-methyl-3-oxo-dodecanoyl-ACP <-> NADP + 10-methyl-3-hydroxy-dodecanoyl-ACP  (cytosol)
   Genes: METME_RS00355 and METME_RS05495 and METME_RS05660

108. 10-methyl-3-hydroxy-dodecanoyl-ACP hydro-lyase, EC 4.2.1.0
   10-methyl-3-hydroxy-dodecanoyl-ACP -> H2O + 10-methyl-trans-dodec-2-enoyl-ACP  (cytosol)

109. 10-methyl-trans-dodec-2-enoyl-ACP:NADP+ oxidoreductase (A-specific), EC 1.3.1.0
   NADPH + H+ + 10-methyl-trans-dodec-2-enoyl-ACP -> NADP + 10-methyl-dodecanoyl-ACP  (cytosol)

110. 10-methyl-dodecanoyl-ACP:malonyl-[acyl-carrier-protein] C-acyltransferase (decarboxylating), EC 2.3.1.0
   Malonyl-acyl-carrierprotein- + 10-methyl-dodecanoyl-ACP -> CO2 + ACP + 12-methyl-3-oxo-tetra-decanoyl-ACP  (cytosol)
   Genes: METME_RS17500 and METME_RS05485

111. 12-methyl-3-oxo-tetra-decanoyl-ACP:NADP+ oxidoreductase, EC 1.1.1.0
   NADPH + H+ + 12-methyl-3-oxo-tetra-decanoyl-ACP <-> NADP + 12-methyl-3-hydroxy-tetra-decanoyl-ACP  (cytosol)
   Genes: METME_RS00355 and METME_RS05495 and METME_RS05660

112. 12-methyl-3-hydroxy-tetra-decanoyl-ACP hydro-lyase, EC 4.2.1.0
   12-methyl-3-hydroxy-tetra-decanoyl-ACP -> H2O + 12-methyl-trans-tetra-dec-2-enoyl-ACP  (cytosol)

113. 12-methyl-trans-tetra-dec-2-enoyl-ACP:NAD+ oxidoreductase (A-specific), EC 1.3.1.0
   NADH + H+ + 12-methyl-trans-tetra-dec-2-enoyl-ACP -> NAD + 12-methyl-tetra-decanoyl-ACP  (cytosol)

114. 12-methyl-tetra-decanoyl-ACP:malonyl-[acyl-carrier-protein] C-acyltransferase (decarboxylating), EC 2.3.1.0
   Malonyl-acyl-carrierprotein- + 12-methyl-tetra-decanoyl-ACP -> CO2 + ACP + 14-methyl-3-oxo-hexa-decanoyl-ACP  (cytosol)
   Genes: METME_RS17500 and METME_RS05485

115. 14-methyl-3-oxo-hexa-decanoyl-ACP:NADP+ oxidoreductase, EC 1.1.1.0
   NADPH + H+ + 14-methyl-3-oxo-hexa-decanoyl-ACP <-> NADP + 14-methyl-3-hydroxy-hexa-decanoyl-ACP  (cytosol)
   Genes: METME_RS00355 and METME_RS05495 and METME_RS05660

116. 14-methyl-3-hydroxy-hexa-decanoyl-ACP hydro-lyase, EC 4.2.1.0
   14-methyl-3-hydroxy-hexa-decanoyl-ACP -> H2O + 14-methyl-trans-hexa-dec-2-enoyl-ACP  (cytosol)

117. 14-methyl-trans-hexa-dec-2-enoyl-ACP:NADP+ oxidoreductase (A-specific), EC 1.3.1.0
   NADPH + H+ + 14-methyl-trans-hexa-dec-2-enoyl-ACP -> NADP + 14-methyl-hexa-decanoyl-ACP  (cytosol)

118. anteisoheptadecanoyl-lipoteichoic acid synthesis (n=24), linked, N-acetylglucosamine substituted, EC 2.7.8.-
   24 UDP-N-acetylglucosamine + Anteisoheptadecanoyllipoteichoic acid (n=24), linked, unsubstituted <-> 24 UDP + Anteisoheptadecanoyllipoteichoic acid (n=24), linked, N-acetyl-D-glucosamine  (cytosol)
   Genes: METME_RS06025

119. citrate hydroxymutase, EC 4.2.1.3
   Citrate <-> Isocitrate  (cytosol)
   Genes: METME_RS12835
   KEGG R01324

120. carbamate hydro-lyase, EC 4.2.1.104
   H2O + Cyanate -> Carbamate  (cytosol)
   Genes: METME_RS17150
   KEGG R07315

121. DNA replication
   -> DNA replication  (cytosol)
   Genes: METME_RS11020 and METME_RS05420 and METME_RS16070 and METME_RS10905 and METME_RS03775 and METME_RS16840 and METME_RS08740 and METME_RS00415 and METME_RS01960 and METME_RS13285 and METME_RS10900 and METME_RS00010 and METME_RS21025 and METME_RS17315 and METME_RS18895 and METME_RS15385 and METME_RS00020 and METME_RS17480 and METME_RS21420 and METME_RS05520 and METME_RS09440 and METME_RS00005

122. aminopeptidase, EC 3.4.13.18
   H2O + gly-asp-L <-> Glycine + L-Aspartate  (cytosol)
   Genes: METME_RS08205 or METME_RS22070 or METME_RS21055

123. Gly-Phe aminopeptidase, EC 3.4.11.2
   H2O + Gly-Phe <-> Glycine + L-Phenylalanine  (cytosol)
   Genes: METME_RS08205 or METME_RS22070 or METME_RS21055

124. aminopeptidase, EC 3.4.13.18
   H2O + L-alanylglycine <-> Glycine + L-Alanine  (cytosol)
   Genes: METME_RS08205 or METME_RS22070 or METME_RS21055

125. Gly-Try aminopeptidase, EC 3.4.11.2
   H2O + Gly-Tyr <-> Glycine + L-Tyrosine  (cytosol)
   Genes: METME_RS08205 or METME_RS22070 or METME_RS21055

126. aminopeptidase, EC 3.4.13.18
   H2O + Gly-Gln <-> Glycine + L-Glutamine  (cytosol)
   Genes: METME_RS08205 or METME_RS22070 or METME_RS21055

127. Gly-Cys aminopeptidase, EC 3.4.11.2
   H2O + Gly-Cys <-> Glycine + L-Cysteine  (cytosol)
   Genes: METME_RS08205 or METME_RS22070 or METME_RS21055

128. methionyl aminopeptidase
   H2O + gly-glu-L <-> L-Glutamate + Glycine  (cytosol)
   Genes: METME_RS08205 or METME_RS22070 or METME_RS21055

129. 10-Formyltetrahydrofolate:L-glutamate ligase (ADP-forming), EC 6.3.2.12, 6.3.2.17
   ATP + L-Glutamate + 10-Formyltetrahydrofolate -> ADP + Phosphate + H+ + 10-Formyl-THF-L-glutamate  (cytosol)
   Genes: METME_RS03025
   KEGG R01654

130. methionyl aminopeptidase
   H2O + ala-L-glu-L <-> L-Glutamate + L-Alanine  (cytosol)
   Genes: METME_RS08205 or METME_RS22070 or METME_RS21055

131. 4-Hydroxy-L-glutamate:2-oxoglutarate aminotransferase, EC 2.6.1.23
   2-Oxoglutarate + 4-Hydroxy-L-glutamate <-> L-Glutamate + 4-Hydroxy-2-oxoglutarate  (cytosol)
   Genes: METME_RS13060 and METME_RS15695 and METME_RS14275 and METME_RS10565
   KEGG R03266

132. methionyl aminopeptidase
   H2O + ala-L-Thr-L <-> L-Alanine + L-Threonine  (cytosol)
   Genes: METME_RS08205 or METME_RS22070 or METME_RS21055

133. aminopeptidase, EC 3.4.13.18
   H2O + Ala-Gln <-> L-Alanine + L-Glutamine  (cytosol)
   Genes: METME_RS08205 or METME_RS22070 or METME_RS21055

134. aminopeptidase, EC 3.4.13.18
   H2O + ala-L-asp-L <-> L-Alanine + L-Aspartate  (cytosol)
   Genes: METME_RS08205 or METME_RS22070 or METME_RS21055

135. aminopeptidase, EC 3.4.13.18
   H2O + Ala-His <-> L-Alanine + L-Histidine  (cytosol)
   Genes: METME_RS08205 or METME_RS22070 or METME_RS21055

136. methionyl aminopeptidase
   H2O + H+ + met-L-ala-L <-> L-Alanine + L-Methionine  (cytosol)
   Genes: METME_RS08205 or METME_RS22070 or METME_RS21055

137. aminopeptidase, EC 3.4.13.18
   H2O + Gly-Met <-> Glycine + L-Methionine  (cytosol)
   Genes: METME_RS08205 or METME_RS22070 or METME_RS21055

138. Gly-Leu aminopeptidase, EC 3.4.11.2
   H2O + Gly-Leu <-> Glycine + L-Leucine  (cytosol)
   Genes: METME_RS08205 or METME_RS22070 or METME_RS21055

139. methionyl aminopeptidase
   H2O + gly-asn-L <-> Glycine + L-Asparagine  (cytosol)
   Genes: METME_RS08205 or METME_RS22070 or METME_RS21055

140. Methyltransferase, EC 2.1.1.-
   S-Adenosyl-homocysteine + H+ + 5-Methyltetrahydropteroyltri-L-glutamate <-> S-Adenosyl-L-methionine + Tetrahydropteroyltri-L-glutamate  (cytosol)
   Genes: METME_RS15650

141. 4-methyl-pentanoyl-ACP:malonyl-[acyl-carrier-protein] C-acyltransferase (decarboxylating), EC 2.3.1.0
   Malonyl-acyl-carrierprotein- + 4-methyl-pentanoyl-ACP -> CO2 + ACP + 6-methyl-3-oxo-heptanoyl-ACP  (cytosol)
   Genes: METME_RS17500 and METME_RS05485

142. 6-methyl-3-oxo-heptanoyl-ACP:NADP+ oxidoreductase, EC 1.1.1.0
   NADPH + H+ + 6-methyl-3-oxo-heptanoyl-ACP <-> NADP + 6-methyl-3-hydroxy-heptanoyl-ACP  (cytosol)
   Genes: METME_RS00355 and METME_RS05495 and METME_RS05660

143. NAD kinase (dTTP), EC 2.7.1.23
   NAD + TTP <-> NADP + H+ + dTDP  (cytosol)
   Genes: METME_RS06970

144. palmitoyl-lipoteichoic acid synthesis (n=24), linked, N-acetylglucosamine substituted, EC 2.7.8.-
   24 UDP-N-acetylglucosamine + Palmitoyllipoteichoic acid (n=24), linked, unsubstituted <-> 24 UDP + Palmitoyllipoteichoic acid (n=24), linked, N-acetyl-D-glucosamine  (cytosol)
   Genes: METME_RS06025

145. methionyl aminopeptidase
   H2O + gly-pro-L -> Glycine + L-Proline  (cytosol)
   Genes: METME_RS08205 or METME_RS22070 or METME_RS21055

146. (S)-2-methylbutanoyl-CoA:oxygen 2,3-oxidoreductase, EC 1.3.99.2
   O2 + 2 2-Methylbutyryl-CoA -> 2 H2O + 2 Tiglyl-CoA  (cytosol)
   Genes: METME_RS01685

147. FACOAL150(anteiso), EC 6.2.1.3
   ATP + CoA + fa4 -> PPi + AMP + fa4coa  (cytosol)
   Genes: METME_RS17655 and METME_RS17645 and METME_RS17665 and METME_RS06140 and METME_RS10365 and METME_RS17660 and METME_RS01675

148. 6-methyl-heptanoyl-ACP:malonyl-[acyl-carrier-protein] C-acyltransferase (decarboxylating), EC 2.3.1.0
   Malonyl-acyl-carrierprotein- + 6-methyl-heptanoyl-ACP -> CO2 + ACP + 8-methyl-3-oxo-nonanoyl-ACP  (cytosol)
   Genes: METME_RS17500 and METME_RS05485

149. 8-methyl-3-oxo-nonanoyl-ACP:NADP+ oxidoreductase, EC 1.1.1.0
   NADPH + H+ + 8-methyl-3-oxo-nonanoyl-ACP <-> NADP + 8-methyl-3-hydroxy-nonanoyl-ACP  (cytosol)
   Genes: METME_RS00355 and METME_RS05495 and METME_RS05660

150. pyruvate ferredoxin oxidoreductase, EC 1.2.7.1
   CO2 + Acetyl-CoA + H+ + Reducedferredoxin <-> CoA + Pyruvate + Oxidizedferredoxin  (cytosol)
   Genes: METME_RS13965

151. 2-Acetolactate pyruvate-lyase (carboxylating), EC 2.2.1.6
   TPP + ALCTT <-> Pyruvate + 2-Hydroxyethyl-ThPP  (cytosol)
   Genes: METME_RS04805 and METME_RS04800
   KEGG R03050

152. (S)-2-Aceto-2-hydroxybutanoate pyruvate-lyase (carboxylating), EC 2.2.1.6
   2-Oxobutyrate + 2-Hydroxyethyl-ThPP <-> TPP + 2-Aceto-2-hydroxybutanoate  (cytosol)
   Genes: METME_RS04805 and METME_RS04800
   KEGG R04673

153. anteisopentadecanoyl-lipoteichoic acid synthesis (n=24), linked, N-acetylglucosamine substituted, EC 2.7.8.-
   24 UDP-N-acetylglucosamine + Anteisopentadecanoyllipoteichoic acid (n=24), linked, unsubstituted <-> 24 UDP + Anteisopentadecanoyllipoteichoic acid (n=24), linked, N-acetyl-D-glucosamine  (cytosol)
   Genes: METME_RS06025

154. NCAIR synthetase and NCAIR mutase
   ATP + H2CO3 + AIR -> ADP + Phosphate + H+ + 5'-Phosphoribosyl-4-carboxy-5-aminoimidazole  (cytosol)
   Genes: METME_RS11880 and METME_RS11875

155. 4-amino-5-hydroxymethyl-2-methylpyrimidine synthetase
   H2O + AIR <-> 0.5 O2 + Phosphate + H+ + Glycolaldehyde + Toxopyrimidine  (cytosol)
   Genes: METME_RS16745

156. Acetyl-CoA:carbon-dioxide ligase (ADP-forming), EC 6.4.1.2
   Acetyl-CoA + Carboxybiotin-carboxyl-carrier protein -> Malonyl-CoA + Holo-[carboxylase]  (cytosol)
   Genes: METME_RS03020 and METME_RS17055
   KEGG R04386

157. guanylate kinase (GMP:dATP)
   H+ + dATP + GMP <-> GDP + dADP  (cytosol)
   Genes: METME_RS23105

158. RNA transcription
   -> RNA transcription  (cytosol)
   Genes: METME_RS06510 and METME_RS03780 and METME_RS19000 and METME_RS19145 and METME_RS19905 and METME_RS20800 and METME_RS03925 and METME_RS19150 and METME_RS02330 and METME_RS18870 and METME_RS15345 and METME_RS03625

159. Ferrocytochrome-c:oxygen oxidoreductase, EC 1.7.2.1, 1.9.3.1
   O2 + 4 H+ + 4 Cytochrome c2+ <-> 2 H2O + 4 Cytochrome c3+  (cytosol)
   Genes: METME_RS15850 or METME_RS15845 or METME_RS15835
   KEGG R00081

160. aldehyde dehydrogenase (aminoacetaldehyde, NAD)
   H2O + NAD + Aminoacetaldehyde -> NADH + Glycine + 2 H+  (cytosol)
   Genes: METME_RS18925

161. aminopeptidase, EC 3.4.13.18
   H2O + Ala-Leu -> L-Alanine + L-Leucine  (cytosol)
   Genes: METME_RS08205 or METME_RS22070 or METME_RS21055

162. FACOAL170(anteiso), EC 6.2.1.3
   ATP + CoA + fa12 -> PPi + AMP + fa12coa  (cytosol)
   Genes: METME_RS17655 and METME_RS17645 and METME_RS17665 and METME_RS06140 and METME_RS10365 and METME_RS17660 and METME_RS01675

163. 2-octaprenyl-6-methoxyphenol hydroxylase
   O2 + 2-Octaprenyl-6-methoxyphenol -> H2O + 2-Octaprenyl-6-methoxy-1,4-benzoquinone  (cytosol)
   Genes: METME_RS03905

164. Protein biosynthesis
   -> Protein biosynthesis  (cytosol)
   Genes: METME_RS22740 and METME_RS19900 and METME_RS19025 and METME_RS19065 and METME_RS16735 and METME_RS16755 and METME_RS16730 and METME_RS03975 and METME_RS19070 and METME_RS08210 and METME_RS07775 and METME_RS19155 and METME_RS19095 and METME_RS00600 and METME_RS02270 and METME_RS19165 and METME_RS08630 and METME_RS22975 and METME_RS19105 and METME_RS08635 and METME_RS19040 and METME_RS05370 and METME_RS19115 and METME_RS19005 and METME_RS15395 and METME_RS19535 and METME_RS19055 and METME_RS05365 and METME_RS19140 and METME_RS22725 and METME_RS00635 and METME_RS17610 and METME_RS17615 and METME_RS19110 and METME_RS16445 and METME_RS17070 and METME_RS18575 and METME_RS06490 and METME_RS19090 and METME_RS19050 and METME_RS19015 and METME_RS00605 and METME_RS19085 and METME_RS19035 and METME_RS03195 and METME_RS20795 and METME_RS05375 and METME_RS19080 and METME_RS03765 and METME_RS19120 and METME_RS08620 and METME_RS19030 and METME_RS07785 and METME_RS08645 and METME_RS08625 and METME_RS19795 and METME_RS17585 and METME_RS19060 and METME_RS19100 and METME_RS05475 and METME_RS16700 and METME_RS19160 and METME_RS19075 and METME_RS19045 and METME_RS15980 and METME_RS19135 and METME_RS07770 and METME_RS19915 and METME_RS19830 and METME_RS19410 and METME_RS19010 and METME_RS18995

165. 12-methyl-tridecanoyl-ACP:malonyl-[acyl-carrier-protein] C-acyltransferase (decarboxylating), EC 2.3.1.0
   Malonyl-acyl-carrierprotein- + 12-methyl-tridecanoyl-ACP -> CO2 + ACP + 14-methyl-3-oxo-pentadecanoyl-ACP  (cytosol)
   Genes: METME_RS17500 and METME_RS05485

166. 14-methyl-3-oxo-pentadecanoyl-ACP:NADP+ oxidoreductase, EC 1.1.1.0
   NADPH + H+ + 14-methyl-3-oxo-pentadecanoyl-ACP <-> NADP + 14-methyl-3-hydroxy-pentadecanoyl-ACP  (cytosol)
   Genes: METME_RS00355 and METME_RS05495 and METME_RS05660

167. ATP:D-fructose 6-phosphotransferase, EC 2.7.1.1, 2.7.1.4
   ATP + D-Fructose <-> ADP + H+ + D-fructose-6-phosphate  (cytosol)
   Genes: METME_RS02950
   KEGG R00760

168. D-glucose-6-phosphate aldose-ketose-isomerase, EC 5.3.1.9
   D-glucose-6-phosphate <-> D-fructose-6-phosphate  (cytosol)
   Genes: METME_RS03250 and METME_RS02245
   KEGG R00771

169. 2-Acetolactate methylmutase, EC 5.4.99.3
   ALCTT <-> 2-Oxo-3-hydroxyisovalerate  (cytosol)
   Genes: METME_RS04795
   KEGG R03052

170. 3-Oxooctodecanoyl-ACP:malonyl-[acyl-carrier-protein] C-acyltransferase (decarboxylating), EC 2.3.1.0
   hexadecanoyl-acp + Malonyl-acyl-carrierprotein- -> CO2 + ACP + 3-Oxooctodecanoyl-ACP  (cytosol)
   Genes: METME_RS17500 and METME_RS05485

171. 3-Hydroxyoctodecanoyl-ACP:NADP+ oxidoreductase, EC 1.1.1.0
   NADPH + H+ + 3-Oxooctodecanoyl-ACP <-> NADP + 3-Hydroxyoctodecanoyl-ACP  (cytosol)
   Genes: METME_RS00355 and METME_RS05495 and METME_RS05660

172. isopentadecanoyl-lipoteichoic acid synthesis (n=24), linked, N-acetylglucosamine substituted, EC 2.7.8.-
   24 UDP-N-acetylglucosamine + Isopentadecanoyllipoteichoic acid (n=24), linked, unsubstituted <-> 24 UDP + Isopentadecanoyllipoteichoic acid (n=24), linked, N-acetyl-D-glucosamine  (cytosol)
   Genes: METME_RS06025

173. rxn04132
   H2O + 5-Hydroxyisourate -> CO2 + H+ + (R)-Allantoin  (cytosol)
   KEGG R06063

174. isoheptadecanoyl-lipoteichoic acid synthesis (n=24), linked, N-acetylglucosamine substituted, EC 2.7.8.-
   24 UDP-N-acetylglucosamine + Isoheptadecanoyllipoteichoic acid (n=24), linked, unsubstituted <-> 24 UDP + Isoheptadecanoyllipoteichoic acid (n=24), linked, N-acetyl-D-glucosamine  (cytosol)
   Genes: METME_RS06025

175. FACOAL140(ISO), EC 6.2.1.3
   ATP + CoA + fa1 -> PPi + AMP + fa1coa  (cytosol)
   Genes: METME_RS17655 and METME_RS17645 and METME_RS06140 and METME_RS10365 and METME_RS01675 and METME_RS17660 and METME_RS17665

176. beta-glucosidase (methyl-alpha-D-glucoside), EC 3.2.1.21
   H2O + alpha-Methyl-D-glucoside <-> D-Glucose + Methanol  (cytosol)
   Genes: METME_RS18060

177. beta-glucosidase, EC 3.2.1.21
   H2O + beta-Methylglucoside <-> D-Glucose + Methanol  (cytosol)
   Genes: METME_RS18060

178. rxn00847, EC 1.1.99.8
   Pyrroloquinoline-quinone + Methanol -> Formaldehyde + PQQH2  (cytosol)
   Genes: METME_RS21660 and METME_RS07630

179. malonate carboxy-lyase (biotin-independent/biotin-dependent), EC 4.1.1.88, 4.1.1.89
   H+ + Malonate -> CO2 + Acetate  (cytosol)
   Genes: METME_RS11390
   KEGG R09483

180. Glycerone phosphate phosphohydrolase (alkaline optimum), EC 3.1.3.1, 3.1.3.2
   H2O + Glycerone-phosphate -> Phosphate + Glycerone  (cytosol)
   Genes: METME_RS04590 and METME_RS16390 and METME_RS02725
   KEGG R01010

181. glycerol-3-phosphate: acyl-coa acyltransferase (16:0), EC 2.3.1.15
   H+ + Glycerol-3-phosphate + Palmitoyl-CoA -> CoA + 1-hexadecanoyl-sn-glycerol 3-phosphate  (cytosol)
   Genes: METME_RS03755 and METME_RS05480

182. palmitoyl-1-acylglycerol-3-phosphate O-acyltransferase, EC 2.3.1.51
   Palmitoyl-CoA + 1-hexadecanoyl-sn-glycerol 3-phosphate -> CoA + 1,2-dihexadecanoyl-sn-glycerol 3-phosphate  (cytosol)
   Genes: METME_RS22715

183. 4a-hydroxytetrahydrobiopterin hydro-lyase, EC 4.2.1.96
   4a-Hydroxytetrahydrobiopterin <-> H2O + Dihydrobiopterin  (cytosol)
   Genes: METME_RS03355
   KEGG R04734

184. FACOAL170(ISO), EC 6.2.1.3
   ATP + CoA + fa11 -> PPi + AMP + fa11coa  (cytosol)
   Genes: METME_RS17655 and METME_RS17645 and METME_RS17665 and METME_RS06140 and METME_RS10365 and METME_RS17660 and METME_RS01675

185. stearoyl-lipoteichoic acid synthesis (n=24), linked, N-acetylglucosamine substituted, EC 2.7.8.-
   24 UDP-N-acetylglucosamine + Stearoyllipoteichoic acid (n=24), linked, unsubstituted <-> 24 UDP + Stearoyllipoteichoic acid (n=24), linked, N-acetyl-D-glucosamine  (cytosol)
   Genes: METME_RS06025

186. FACOAL150(ISO), EC 6.2.1.3
   ATP + CoA + fa3 -> PPi + AMP + fa3coa  (cytosol)
   Genes: METME_RS17655 and METME_RS17645 and METME_RS06140 and METME_RS10365 and METME_RS01675 and METME_RS17660 and METME_RS17665

187. Dihydrolipoamide:NAD+ oxidoreductase, EC 1.8.1.4
   NAD + Dihydrolipoamide <-> NADH + H+ + Lipoamide  (cytosol)
   Genes: METME_RS22330
   KEGG R01698

188. isohexadecanoyl-lipoteichoic acid synthesis (n=24), linked, N-acetylglucosamine substituted, EC 2.7.8.-
   24 UDP-N-acetylglucosamine + Isohexadecanoyllipoteichoic acid (n=24), linked, unsubstituted <-> 24 UDP + Isohexadecanoyllipoteichoic acid (n=24), linked, N-acetyl-D-glucosamine  (cytosol)
   Genes: METME_RS06025

189. Formylmethanofuran:(NAD) oxidoreductase, EC 1.2.99.5
   H2O + NAD + Formylmethanofuran -> NADH + CO2 + Methanofuran  (cytosol)
   Genes: METME_RS03335 and METME_RS03345 and METME_RS03350

190. 1,4-alpha-glucan-branching enzyme
   Phosphate + Glycogen <-> Glucose-1-phosphate + glycogen(n-1)  (cytosol)
   Genes: METME_RS03920

191. rxn04133
   H2O + 5-Hydroxyisourate -> CO2 + H+ + Allantoin  (cytosol)
   KEGG R06064

192. 8-methyl-nonanoyl-ACP:malonyl-[acyl-carrier-protein] C-acyltransferase (decarboxylating), EC 2.3.1.0
   Malonyl-acyl-carrierprotein- + 8-methyl-nonanoyl-ACP -> CO2 + ACP + 10-methyl-3-oxo-undecanoyl-ACP  (cytosol)
   Genes: METME_RS17500 and METME_RS05485

193. 10-methyl-3-oxo-undecanoyl-ACP:NADP+ oxidoreductase, EC 1.1.1.0
   NADPH + H+ + 10-methyl-3-oxo-undecanoyl-ACP <-> NADP + 10-methyl-3-hydroxy-undecanoyl-ACP  (cytosol)
   Genes: METME_RS05660 and METME_RS05495 and METME_RS00355

194. myristoyl-lipoteichoic acid synthesis (n=24), linked, N-acetylglucosamine substituted, EC 2.7.8.-
   24 UDP-N-acetylglucosamine + Myristoyllipoteichoic acid (n=24), linked, unsubstituted <-> 24 UDP + Myristoyllipoteichoic acid (n=24), linked, N-acetyl-D-glucosamine  (cytosol)
   Genes: METME_RS06025

195. protein-dithiol:NADP+ oxidoreductase, EC 1.8.1.8
   NADP + Protein dithiol <-> NADPH + H+ + Protein disulfide  (cytosol)
   Genes: METME_RS08760
   KEGG R03914

196. 2-Methylpropanoyl-CoA:oxygen 2,3-oxidoreductase, EC 1.3.99.2
   O2 + 2 Isobutyryl-CoA -> 2 H2O + 2 Methacrylyl-CoA  (cytosol)
   Genes: METME_RS01685

197. isotetradecanoyl-lipoteichoic acid synthesis (n=24), linked, N-acetylglucosamine substituted, EC 2.7.8.-
   24 UDP-N-acetylglucosamine + Isotetradecanoyllipoteichoic acid (n=24), linked, unsubstituted <-> 24 UDP + Isotetradecanoyllipoteichoic acid (n=24), linked, N-acetyl-D-glucosamine  (cytosol)
   Genes: METME_RS06025

198. 10-methyl-undecanoyl-ACP:malonyl-[acyl-carrier-protein] C-acyltransferase (decarboxylating), EC 2.3.1.0
   Malonyl-acyl-carrierprotein- + 10-methyl-undecanoyl-ACP -> CO2 + ACP + 12-methyl-3-oxo-tridecanoyl-ACP  (cytosol)
   Genes: METME_RS17500 and METME_RS05485

199. 12-methyl-3-oxo-tridecanoyl-ACP:NADP+ oxidoreductase, EC 1.1.1.0
   NADPH + H+ + 12-methyl-3-oxo-tridecanoyl-ACP <-> NADP + 12-methyl-3-hydroxy-tridecanoyl-ACP  (cytosol)
   Genes: METME_RS05660 and METME_RS05495 and METME_RS00355

200. 4-hydroxy-benzyl-alcohol dehydrogenase
   NAD + 4-Hydroxy-benzylalcohol -> NADH + H+ + p-Hydroxybenzaldehyde  (cytosol)

201. menaquinone biosynthesis protein-related, EC 2.5.1.64, 4.1.1.71, 4.1.3.-
   2-Oxoglutarate + H+ + Isochorismate -> CO2 + Pyruvate + SHCHC  (cytosol)

202. Adenosine 3',5'-bisphosphate 3'-phosphohydrolase, EC 3.1.3.7
   H2O + Adenosine 3-5-bisphosphate -> Phosphate + AMP  (cytosol)
   KEGG R00188

203. stearoyl-cardiolipin synthase
   2 Phosphatidylglycerol dioctadecanoyl -> Glycerol + Stearoylcardiolipin (B. subtilis)  (cytosol)

204. rxn12008, EC 2.5.1.-
   Isopentenyldiphosphate + all-trans-Heptaprenyl diphosphate -> PPi + H+ + Farnesylfarnesylgeraniol  (cytosol)
   KEGG R05611

205. peptide-methionine:thioredoxin-disulfide S-oxidoreductase, EC 1.8.4.12
   H2O + trdox + Peptide-L-methionine <-> trdrd + Peptide-L-methionine (R)-S-oxide  (cytosol)
   Genes: METME_RS19855
   KEGG R07607

206. hydrogen peroxide reductase (thioredoxin), EC 1.11.1.-
   H2O2 + trdrd -> 2 H2O + trdox  (cytosol)
   Genes: METME_RS21755 and METME_RS15010 and METME_RS19500